cglutamicum_growth_product_cost (HamedRst/GEM-engine): G cgb00760
Organism: Corynebacterium glutamicum ATCC 13032
18 reactions and 17 genes.

1. Cytidine hydrolase (CYTDH), EC 3.2.2.3, 3.2.2.8
   H2O + Cytidine → Cytosine + D-Ribose  (cytosol)
   Genes: lcl_NC_006958_1_prot_WP_011014308_1_1324 or lcl_NC_006958_1_prot_WP_011014797_1_1875
   Rhea 27961, 27960; KEGG R02137; MetaNetX MNXR97040

2. Inosine hydrolase (INSH), EC 3.2.2.1, 3.2.2.2, 3.2.2.8
   H2O + Inosine → Hypoxanthine + D-Ribose  (cytosol)
   Genes: lcl_NC_006958_1_prot_WP_011015421_1_2707
   Rhea 16659, 16658; KEGG R01770; MetaNetX MNXR100844

3. NAD diphosphatase (NADDP), EC 3.6.1.9, 3.6.1.22
   NAD+ + H2O → AMP + 2 H+ + NMN  (cytosol)
   Genes: lcl_NC_006958_1_prot_WP_011013881_1_754 or lcl_NC_006958_1_prot_WP_011014227_1_1208
   Rhea 11803, 11802; KEGG R00103; MetaNetX MNXR101861

4. Nicotinamide ribonucleotide phosphohydrolase (NMNHYD), EC 3.1.3.5, 3.1.3.-
   H2O + NMN → N Ribosylnicotinamide + Phosphate  (cytosol)
   Genes: lcl_NC_006958_1_prot_WP_011013325_1_23
   Rhea 30815, 30818; KEGG R02323; MetaNetX MNXR101970

5. NAD kinase (NADK), EC 2.7.1.23
   ATP + NAD+ → H+ + ADP + NADP+  (cytosol)
   Genes: lcl_NC_006958_1_prot_WP_011014345_1_1373
   Rhea 18632, 18630; KEGG R00104; MetaNetX MNXR101882

6. Nicotinate D-ribonucleotide synthase (ATP) (NICRNS), EC 2.7.1.173
   ATP + Nicotinate D-ribonucleoside → Nicotinate D-ribonucleotide + H+ + ADP  (cytosol)
   Genes: lcl_NC_006958_1_prot_WP_011013325_1_23
   Rhea 25570, 25571; KEGG R03347; MetaNetX MNXR101960

7. Nicotinate-nucleotide adenylyltransferase (NNATr), EC 2.7.7.1, 2.7.7.18
   Nicotinate D-ribonucleotide + H+ + ATP ⇌ Deamino-NAD+ + Diphosphate  (cytosol)
   Genes: lcl_NC_006958_1_prot_WP_011015061_1_2235
   Rhea 22861, 22860; KEGG R03005; MetaNetX MNXR101978

8. NAD synthase (nh3) (NADS1), EC 6.3.1.5, 6.3.5.1
   ATP + Ammonium + Deamino-NAD+ → AMP + NAD+ + H+ + Diphosphate  (cytosol)
   Genes: lcl_NC_006958_1_prot_WP_011015194_1_2413
   Rhea 21189, 21188; KEGG R00189; MetaNetX MNXR101897

9. Nicotinamidase (NNAM), EC 3.5.1.19
   H2O + Nicotinamide → Ammonium + Nicotinate  (cytosol)
   Genes: lcl_NC_006958_1_prot_WP_011015162_1_2366
   Rhea 14546, 14547; KEGG R01268; MetaNetX MNXR101977

10. Nicotinic acid mononucleotide pyrophosphorylase (NAMNPP), EC 6.3.4.21
   ATP + Nicotinate + 5-Phospho-alpha-D-ribose 1-diphosphate + H2O → Phosphate + Nicotinate D-ribonucleotide + ADP + Diphosphate  (cytosol)
   Genes: lcl_NC_006958_1_prot_WP_011015184_1_2398
   Rhea 36165, 36164; KEGG R01724; MetaNetX MNXR101909

11. NAPRTase (rev) (NAPRT), EC 2.4.2.11
   5-Phospho-alpha-D-ribose 1-diphosphate + H+ + Nicotinate → Nicotinate D-ribonucleotide + Diphosphate  (cytosol)
   Genes: lcl_NC_006958_1_prot_WP_011015184_1_2398
   Rhea 13396, 13395; MetaNetX MNXR101910

12. 5'-nucleotidase (UMP) (NTD2pp), EC 3.1.3.5
   UMP + H2O → Uridine + Phosphate  (periplasm)
   Genes: lcl_NC_006958_1_prot_WP_011013569_1_324
   Rhea 29360, 29361; KEGG R00963; MetaNetX MNXR102032

13. Quinolinate synthase (QULNS), EC 2.5.1.72
   Dihydroxyacetone phosphate + Iminoaspartate → Quinolinate + 2 H2O + Phosphate  (cytosol)
   Genes: lcl_NC_006958_1_prot_WP_011014096_1_1036
   Rhea 25890, 25891; KEGG R04292; MetaNetX MNXR103400

14. Nicotinate-nucleotide diphosphorylase (carboxylating) (NNDPR), EC 2.4.2.19
   Quinolinate + 5-Phospho-alpha-D-ribose 1-diphosphate + 2 H+ → Nicotinate D-ribonucleotide + CO2 + Diphosphate  (cytosol)
   Genes: lcl_NC_006958_1_prot_WP_011014095_1_1035
   Rhea 12736, 12735; KEGG R03348; MetaNetX MNXR101980

15. Succinyl-coA reductase (NADPH) (SSCOARy), EC 1.2.1.76
   H+ + Succinyl-CoA + NADPH ⇌ CoA + NADP+ + Succinic semialdehyde  (cytosol)
   Genes: lcl_NC_006958_1_prot_WP_011013348_1_51
   Rhea 26453, 26452; KEGG R09280; MetaNetX MNXR104542

16. Succinate-semialdehyde dehydrogenase (NAD) (SSALx), EC 1.2.1.16, 1.2.1.24
   NAD+ + Succinic semialdehyde + H2O → NADH + 2 H+ + Succinate  (cytosol)
   Genes: lcl_NC_006958_1_prot_WP_011013348_1_51 or lcl_NC_006958_1_prot_WP_011015326_1_2588
   Rhea 13220, 13219; KEGG R00713; MetaNetX MNXR104540

17. Succinate-semialdehyde dehydrogenase (NADP) (SSALy), EC 1.2.1.79, 1.2.1.16
   H2O + NADP+ + Succinic semialdehyde → Succinate + 2 H+ + NADPH  (cytosol)
   Genes: lcl_NC_006958_1_prot_WP_011013348_1_51 or lcl_NC_006958_1_prot_WP_011013720_1_527 or lcl_NC_006958_1_prot_WP_011015326_1_2588
   Rhea 13214, 13213; KEGG R00714; MetaNetX MNXR104541

18. Uridine hydrolase (URIH), EC 3.2.2.3
   H2O + Uridine → Uracil + D-Ribose  (cytosol)
   Genes: lcl_NC_006958_1_prot_WP_011014308_1_1324 or lcl_NC_006958_1_prot_WP_011014797_1_1875
   Rhea 15580, 15577; KEGG R01080; MetaNetX MNXR105161